One subsystem of 210.8698 (emmamglass/PATHGENN), a genome-scale metabolic model of Helicobacter pylori: 10 reactions and 10 genes.
The model file names no subsystems; reactions are grouped by the subsystem or pathway that their identifiers have in BiGG, VMH, KEGG or MetaCyc, so a group may be only a fragment of its pathway.
Gene identifiers with a prefix, such as wsu:WS0670, appear to be sequence matches in KEGG and can belong to other species.

1. Atp:Nicotinamide-Nucleotide Adenylyltransferase, Nucleus, EC 2.7.7.1, 2.7.7.18
   Nicotinamide ribonucleotide + ATP <-> NAD + PPi  (cytosol)
   Genes: wsu:WS0670 or heo:C694_06900

2. Quinolinate Synthase, EC 2.5.1.72
   Glycerone-phosphate + Iminoaspartate -> 2 H2O + Phosphate + H+ + Quinolinate  (cytosol)
   Genes: hhq:HPSH169_06745 or saga:M5M_19155

3. Rxnbwi-19.X, EC 2.7.1.23
   ATP + NAD <-> NADP + ADP + H+  (cytosol)
   Genes: hpx:HMPREF0462_1542

4. Nicotinamide-D-ribonucleotide amidohydrolase, EC 3.5.1.42
   H2O + Nicotinamide ribonucleotide <-> NH3 + Nicotinate ribonucleotide  (cytosol)
   Genes: hpv:HPV225_0979

5. Atp:Nicotinamide-Nucleotide Adenylyltransferase, Nucleus, EC 2.7.7.1, 2.7.7.18
   Nicotinate ribonucleotide + ATP -> Deamido-NAD + PPi  (cytosol)
   Genes: wsu:WS0670 or heo:C694_06900

6. Nad(+) Synthetase, EC 6.3.1.5, 6.3.5.1
   ATP + NH3 + Deamido-NAD -> NAD + PPi + AMP + 2 H+  (cytosol)
   Genes: hpyb:HPOKI102_01960

7. Nicotinate D-ribonucleotide phosphohydrolase, EC 3.1.3.5
   H2O + Nicotinate ribonucleotide -> Phosphate + Nicotinate D-ribonucleoside  (cytosol)
   Genes: hpyi:K750_04295

8. Nicotinate D-ribonucleoside:orthophosphate ribosyltransferase, EC 2.4.2.1
   Nicotinate D-ribonucleoside + Phosphate <-> Niacin + H+ + Ribose 1-phosphate  (cytosol)
   Genes: grl:LPB144_01320 or heb:U063_0174

9. N-Ribosylnicotinamide:orthophosphate ribosyltransferase, EC 2.4.2.1
   N-Ribosylnicotinamide + Phosphate <-> Nicotinamide + H+ + Ribose 1-phosphate  (cytosol)
   Genes: grl:LPB144_01320 or heb:U063_0174

10. Nicotinamide ribonucleotide phosphohydrolase, EC 3.1.3.5
   H2O + Nicotinamide ribonucleotide <-> Phosphate + N-Ribosylnicotinamide  (cytosol)
   Genes: hpyi:K750_04295

Genes: wsu:WS0670, heo:C694_06900, grl:LPB144_01320, heb:U063_0174, hhq:HPSH169_06745, saga:M5M_19155, hpyb:HPOKI102_01960, hpx:HMPREF0462_1542, hpv:HPV225_0979, hpyi:K750_04295

Subsystem: Nicotinate and nicotinamide metabolism